A KEGG organism pathway
Organism: Mycobacterium tuberculosis Beijing/NITR203 (Prokaryotes > Bacteria > Actinomycetota > Mycobacterium)
Projected from a reference pathway through KEGG orthologs, so not all of it need apply to this organism.

## Reaction sequence 1 (genes listed for only part of it)
1. Acetyl-CoA <=> Malonyl-CoA. ATP + Acetyl-CoA + HCO3- <=> ADP + Orthophosphate + Malonyl-CoA (R00742, EC 6.4.1.2). Catalysed by acetyl-CoA carboxylase biotin carboxyl carrier protein: J112_17295; acetyl-CoA/propionyl-CoA/long-chain acyl-CoA carboxylase, biotin carboxylase, biotin carboxyl carrier protein: J112_17655; acetyl-CoA/propionyl-CoA carboxylase carboxyl transferase subunit: J112_12065.
2. Malonyl-CoA => Malonyl-[acyl-carrier protein]. Malonyl-CoA + Acyl-carrier protein <=> CoA + Malonyl-[acyl-carrier protein] (R01626, EC 2.3.1.39). Catalysed by [acyl-carrier-protein] S-malonyltransferase: J112_12045, J112_03480.
3. From the substrate of step 1: Acetyl-CoA => Acetyl-[acyl-carrier protein]. Reaction R01624. No gene is listed for this step.
4. Acetyl-[acyl-carrier protein] + Malonyl-[acyl-carrier protein] => Acetoacetyl-[acp]. Acetyl-[acyl-carrier protein] + Malonyl-[acyl-carrier protein] <=> Acetoacetyl-[acp] + CO2 + Acyl-carrier protein (R04355, EC 2.3.1.179). Catalysed by 3-oxoacyl-[acyl-carrier-protein] synthase II: J112_20430.

## Further reactions
- Acetoacetyl-[acp] <=> (3R)-3-Hydroxybutanoyl-[acyl-carrier protein]. (3R)-3-Hydroxybutanoyl-[acyl-carrier protein] + NADP+ <=> Acetoacetyl-[acp] + NADPH + H+ (R04533, EC 1.1.1.100). Catalysed by 3-oxoacyl-[acyl-carrier protein] reductase: fabG (J112_01315), fabG (J112_07280).
- Butyryl-[acp] + Malonyl-[acyl-carrier protein] => 3-Oxohexanoyl-[acp]. Butyryl-[acp] + Malonyl-[acyl-carrier protein] <=> 3-Oxohexanoyl-[acp] + CO2 + Acyl-carrier protein (R04952, EC 2.3.1.179). Catalysed by 3-oxoacyl-[acyl-carrier-protein] synthase II: J112_20430.
- 3-Oxohexanoyl-[acp] <=> (3R)-3-Hydroxyhexanoyl-[acyl-carrier protein]. (3R)-3-Hydroxyhexanoyl-[acyl-carrier protein] + NADP+ <=> 3-Oxohexanoyl-[acp] + NADPH + H+ (R04953, EC 1.1.1.100). Catalysed by 3-oxoacyl-[acyl-carrier protein] reductase: fabG.
- Hexanoyl-[acp] + Malonyl-[acyl-carrier protein] => 3-Oxooctanoyl-[acp]. Hexanoyl-[acp] + Malonyl-[acyl-carrier protein] <=> 3-Oxooctanoyl-[acp] + CO2 + Acyl-carrier protein (R04957, EC 2.3.1.179). Catalysed by 3-oxoacyl-[acyl-carrier-protein] synthase II: J112_20430.
- 3-Oxooctanoyl-[acp] <=> (3R)-3-Hydroxyoctanoyl-[acyl-carrier protein]. (3R)-3-Hydroxyoctanoyl-[acyl-carrier protein] + NADP+ <=> 3-Oxooctanoyl-[acp] + NADPH + H+ (R04536, EC 1.1.1.100). Catalysed by 3-oxoacyl-[acyl-carrier protein] reductase: fabG.
- Octanoyl-[acp] + Malonyl-[acyl-carrier protein] => 3-Oxodecanoyl-[acp]. Octanoyl-[acp] + Malonyl-[acyl-carrier protein] <=> 3-Oxodecanoyl-[acp] + CO2 + Acyl-carrier protein (R04960, EC 2.3.1.179). Catalysed by 3-oxoacyl-[acyl-carrier-protein] synthase II: J112_20430.
- 3-Oxodecanoyl-[acp] <=> (3R)-3-Hydroxydecanoyl-[acyl-carrier protein]. (3R)-3-Hydroxydecanoyl-[acyl-carrier protein] + NADP+ <=> 3-Oxodecanoyl-[acp] + NADPH (R04534, EC 1.1.1.100). Catalysed by 3-oxoacyl-[acyl-carrier protein] reductase: fabG.
- Decanoyl-[acp] + Malonyl-[acyl-carrier protein] => 3-Oxododecanoyl-[acp]. Decanoyl-[acp] + Malonyl-[acyl-carrier protein] <=> 3-Oxododecanoyl-[acp] + CO2 + Acyl-carrier protein (R04963, EC 2.3.1.179). Catalysed by 3-oxoacyl-[acyl-carrier-protein] synthase II: J112_20430.
- 3-Oxododecanoyl-[acp] <=> (3R)-3-Hydroxydodecanoyl-[acyl-carrier protein]. (3R)-3-Hydroxydodecanoyl-[acyl-carrier protein] + NADP+ <=> 3-Oxododecanoyl-[acp] + NADPH + H+ (R04964, EC 1.1.1.100). Catalysed by 3-oxoacyl-[acyl-carrier protein] reductase: fabG.
- Dodecanoyl-[acyl-carrier protein] + Malonyl-[acyl-carrier protein] => 3-Oxotetradecanoyl-[acp]. Dodecanoyl-[acyl-carrier protein] + Malonyl-[acyl-carrier protein] <=> 3-Oxotetradecanoyl-[acp] + CO2 + Acyl-carrier protein (R04726, EC 2.3.1.179). Catalysed by 3-oxoacyl-[acyl-carrier-protein] synthase II: J112_20430.
- 3-Oxotetradecanoyl-[acp] <=> (3R)-3-Hydroxytetradecanoyl-[acyl-carrier protein]. (3R)-3-Hydroxytetradecanoyl-[acyl-carrier protein] + NADP+ <=> 3-Oxotetradecanoyl-[acp] + NADPH + H+ (R04566, EC 1.1.1.100). Catalysed by 3-oxoacyl-[acyl-carrier protein] reductase: fabG.
- Tetradecanoyl-[acp] + Malonyl-[acyl-carrier protein] => 3-Oxohexadecanoyl-[acp]. Tetradecanoyl-[acp] + Malonyl-[acyl-carrier protein] <=> 3-Oxohexadecanoyl-[acp] + CO2 + Acyl-carrier protein (R04968, EC 2.3.1.179). Catalysed by 3-oxoacyl-[acyl-carrier-protein] synthase II: J112_20430.
- 3-Oxohexadecanoyl-[acp] <=> (3R)-3-Hydroxypalmitoyl-[acyl-carrier protein]. (3R)-3-Hydroxypalmitoyl-[acyl-carrier protein] + NADP+ <=> 3-Oxohexadecanoyl-[acp] + NADPH + H+ (R04543, EC 1.1.1.100). Catalysed by 3-oxoacyl-[acyl-carrier protein] reductase: fabG.
- Hexadecanoic acid => Palmitoyl-CoA. ATP + Hexadecanoic acid + CoA <=> AMP + Palmitoyl-CoA + Diphosphate (R01280, EC 6.2.1.3). Catalysed by long-chain-fatty-acid---CoA ligase: J112_11730.
- Acyl-[acyl-carrier protein] + Malonyl-[acyl-carrier protein] => 3-Oxoacyl-[acyl-carrier protein]. Acyl-[acyl-carrier protein] + Malonyl-[acyl-carrier protein] <=> 3-Oxoacyl-[acyl-carrier protein] + CO2 + Acyl-carrier protein (R02768, EC 2.3.1.179). Catalysed by 3-oxoacyl-[acyl-carrier-protein] synthase II: J112_20430.
- 3-Oxoacyl-[acyl-carrier protein] <=> (3R)-3-Hydroxyacyl-[acyl-carrier protein]. (3R)-3-Hydroxyacyl-[acyl-carrier protein] + NADP+ <=> 3-Oxoacyl-[acyl-carrier protein] + NADPH + H+ (R02767, EC 1.1.1.100). Catalysed by 3-oxoacyl-[acyl-carrier protein] reductase: fabG.
- Hexadecanoyl-[acp] + Malonyl-[acyl-carrier protein] => 3-Oxostearoyl-[acp]. Hexadecanoyl-[acp] + Malonyl-[acyl-carrier protein] <=> 3-Oxostearoyl-[acp] + Acyl-carrier protein + CO2 (R07762, EC 2.3.1.179). Catalysed by 3-oxoacyl-[acyl-carrier-protein] synthase II: J112_20430.
- 3-Oxostearoyl-[acp] <=> (3R)-3-Hydroxyoctadecanoyl-[acyl-carrier protein]. 3-Oxostearoyl-[acp] + NADPH + H+ <=> (3R)-3-Hydroxyoctadecanoyl-[acyl-carrier protein] + NADP+ (R07763, EC 1.1.1.100). Catalysed by 3-oxoacyl-[acyl-carrier protein] reductase: fabG.
- Octadecanoyl-[acyl-carrier protein] => Oleoyl-[acyl-carrier protein]. Octadecanoyl-[acyl-carrier protein] + 2 Reduced ferredoxin + Oxygen + 2 H+ <=> Oleoyl-[acyl-carrier protein] + 2 Oxidized ferredoxin + 2 H2O (R03370, EC 1.14.19.2). Catalysed by acyl-[acyl-carrier protein] desaturase: J112_04425; acyl-[acyl-carrier protein] desaturase: J112_05910.
- Hexadecanoyl-[acp] => Hexadecenoyl-[acyl-carrier protein]. Hexadecanoyl-[acp] + 2 Reduced ferredoxin + Oxygen + 2 H+ <=> Hexadecenoyl-[acyl-carrier protein] + 2 Oxidized ferredoxin + 2 H2O (R08161, EC 1.14.19.2). Catalysed by acyl-[acyl-carrier protein] desaturase: J112_04425; acyl-[acyl-carrier protein] desaturase: J112_05910.
- Long-chain fatty acid => Long-chain acyl-CoA. ATP + Long-chain fatty acid + CoA <=> AMP + Diphosphate + Long-chain acyl-CoA (R00390, EC 6.2.1.3). Catalysed by long-chain-fatty-acid---CoA ligase: J112_11730.

## Other genes on the map
- J112_07245: acyl carrier protein [K02078]
- acpP (J112_12050): acyl carrier protein [K02078]

The pathway described above: Fatty acid biosynthesis - Mycobacterium tuberculosis Beijing/NITR203
KEGG pathway mtj00061
Class: Metabolism > Lipid metabolism

## Modules complete in this genome
- beta-Oxidation, acyl-CoA synthesis (M00086)
